Ubiquinone and other terpenoid-quinone biosynthesis in Helicobacter pylori SNT49
Subsystem of AGORA2 Helicobacter pylori SNT49, a genome-scale metabolic model of Helicobacter pylori SNT49, version 2.01. It holds 19 reactions and 8 genes.
Reactions are grouped by the subsystem they have in other AGORA2 strains.

reaction | equation | compartment | EC | gene rule | PMID
AMMQT8r: S-adenosylmethione:2-demthylmenaquinone methyltransferase (menaquinone 8) | 2-Demethylmenaquinone 8 + S-Adenosyl-L-methionine <=> S-Adenosyl-L-homocysteine + H+ + Menaquinone 8 | cytoplasm | - | 1055530.4.1477.peg | -
CHDHR: Chorismate dehydratase | chorismate => 3-[(1-Carboxyvinyl)oxy]benzoate + H2O | cytoplasm | - | 1055530.4.807.peg | -
ADXFTSNT: Aminodeoxyfutalosine synthase | 3-[(1-Carboxyvinyl)oxy]benzoate + S-Adenosyl-L-methionine + H2O => 6-Amino-6-deoxyfutalosine + Bicarbonate + L-methionine | cytoplasm | - | 1055530.4.680.peg | -
ADXFTDA: Aminodeoxyfutalosine deaminase | 6-Amino-6-deoxyfutalosine + H2O => Futalosinate + Ammonium | cytoplasm | - | 1055530.4.128.peg | -
FTHD: Futalosine hydrolase | Futalosinate + H2O => Dehypoxanthine futalosinate + Hypoxanthine | cytoplasm | - | 1055530.4.128.peg | -
DXFTOR: Dehypoxanthine futalosine:S-adenosyl-L-methionine oxidoreductase (cyclizing) | S-Adenosyl-L-methionine + Dehypoxanthine futalosinate => Cyclic dehypoxanthine futalosine + 5-Deoxyadenosine + H+ + L-methionine | cytoplasm | - | 1055530.4.682.peg | -
DH6NPHS: 1,4-dihydroxy-6-naphthoate synthase (predicted reaction) | Cyclic dehypoxanthine futalosine => 1,4-dihydroxy-6-naphthoate + D-Glyceraldehyde | cytoplasm | - | 1055530.4.192.peg | -
DH6NAOT4: 1,4-dihydroxy-6-naphthoate octaprenyltransferase (predicted reaction) | 1,4-dihydroxy-6-naphthoate + H+ + all-trans-Octaprenyl diphosphate => 2-Demethylmenaquinol 8 + CO2 + Diphosphate | cytoplasm | - | 1055530.4.1050.peg or 1055530.4.1367.peg | -
AMMQLT8: S-adenosylmethione:2-demthylmenaquinole methyltransferase (menaquinone 8) | 2-Demethylmenaquinol 8 + S-Adenosyl-L-methionine => S-Adenosyl-L-homocysteine + H+ + Menaquinol 8 | cytoplasm | 2.1.1.163 | - | -
ADXFTNS: Aminodeoxyfutalosine nucleosidase | 6-Amino-6-deoxyfutalosine + H2O => Adenine + Dehypoxanthine futalosinate + H+ | cytoplasm | - | 1055530.4.128.peg | -
CHRPL: Chorismate pyruvate lyase | chorismate => 4-hydroxybenzoate + Pyruvate | cytoplasm | 4.1.3.40 | - | -
HBZOPT: Hydroxybenzoate octaprenyltransferase | 4-hydroxybenzoate + all-trans-Octaprenyl diphosphate => 3-Octaprenyl-4-hydroxybenzoate + Diphosphate | cytoplasm | 2.5.1.39 | - | -
OPHBDC: Octaprenyl-hydroxybenzoate decarboxylase | 3-Octaprenyl-4-hydroxybenzoate + H+ => 2-Octaprenylphenol + CO2 | cytoplasm | 4.1.1.- | - | -
OPHHX3: 2-Octaprenylphenol hydroxylase (anaerobic) | 2-Octaprenylphenol + 2 ATP + 3 H2O + NAD+ => 2-Octaprenyl-6-hydroxyphenol + 2 ADP + 3 H+ + NADH + 2 phosphate | cytoplasm | - | - | -
OHPHM: 2-octaprenyl-6-hydroxyphenol methylase | 2-Octaprenyl-6-hydroxyphenol + S-Adenosyl-L-methionine => 2-Octaprenyl-6-methoxyphenol + S-Adenosyl-L-homocysteine + H+ | cytoplasm | 2.1.1.222, 2.1.1.64 | - | -
OMPHHX3: 2-octaprenyl-6-methoxyphenol hydroxylase (anaerobic) | 2-Octaprenyl-6-methoxyphenol + 2 ATP + 3 H2O + NAD+ => 2-Octaprenyl-6-methoxy-1,4-benzoquinol + 2 ADP + 3 H+ + NADH + 2 phosphate | cytoplasm | 1.14.13.- | - | -
OMBZLM: 2-Octaprenyl-6-methoxy-benzoquinol methylase | 2-Octaprenyl-6-methoxy-1,4-benzoquinol + S-Adenosyl-L-methionine => 2-Octaprenyl-3-methyl-6-methoxy- 1,4-benzoquinol + S-Adenosyl-L-homocysteine + H+ | cytoplasm | 2.1.1.201 | - | -
OMMBLHX3: 2-Octaprenyl-3-methyl-6-methoxy-1,4-benzoquinol hydroxylase (anaerobic) | 2-Octaprenyl-3-methyl-6-methoxy- 1,4-benzoquinol + 2 ATP + 3 H2O + NAD+ => 2-Octaprenyl-3-methyl-5-hydroxy-6-methoxy-1,4-benzoquinol + 2 ADP + 3 H+ + NADH + 2 phosphate | cytoplasm | 1.14.13.- | - | -
DMQMT: 3-Dimethylubiquinonol 3-methyltransferase | 2-Octaprenyl-3-methyl-5-hydroxy-6-methoxy-1,4-benzoquinol + S-Adenosyl-L-methionine => S-Adenosyl-L-homocysteine + H+ + Ubiquinol-8 | cytoplasm | 2.1.1.64 | - | -

Genes: 1055530.4.128.peg, 1055530.4.680.peg, 1055530.4.1477.peg, 1055530.4.807.peg, 1055530.4.1050.peg, 1055530.4.1367.peg, 1055530.4.192.peg, 1055530.4.682.peg